One subsystem of ModelinRefCondition_dgdg183_6_9_12_c (bgoli/cbmpy-dev), a genome-scale metabolic model of an organism or community that the file does not name: 13 reactions.
The model file names no subsystems; reactions are grouped by the subsystem or pathway that their identifiers have in BiGG, VMH, KEGG or MetaCyc, so a group may be only a fragment of its pathway.

1. Geranylgeranyl-diphosphate_geranylgeranyl-diphosphate geranylgeranyltransferase, EC 2.5.1.32, 2.5.1.99
   2 Geranylgeranyl diphosphate -> Diphosphate + Prephytoene diphosphate  (cytosol)

2. prephytoene diphosphate_geranylgeranyl-diphosphategeranylgeranyltransferase
   Prephytoene diphosphate -> Diphosphate + Phytoene  (cytosol)

3. Phytoene dehydrogenase
   NAD+ + Phytoene -> H+ + NADH + Phytofluene  (cytosol)

4. Phytofluene dehydrogenase(2)
   NADP+ + Phytofluene -> H+ + NADPH + zeta-Carotene  (cytosol)

5. zeta-carotene desaturase
   H+ + O2 + NADPH + zeta-Carotene -> 2 H2O + NADP+ + Neurosporene  (cytosol)

6. zeta-carotene desaturase(2)
   H+ + O2 + NADPH + Neurosporene -> 2 H2O + NADP+ + Lycopene  (cytosol)

7. Lycopene cyclase, EC 5.5.1.19
   Lycopene -> gamma-Carotene  (cytosol)

8. gamma carotene bcyclase, EC 5.5.1.19
   gamma-Carotene -> beta-Carotene  (cytosol)

9. beta-carotene ketolase, EC 1.13.99, 1.14.99
   O2 + beta-Carotene -> H2O + Echinenone  (cytosol)

10. beta-carotene hydroxylase
   H+ + O2 + NADPH + beta-Carotene -> H2O + NADP+ + beta-Cryptoxanthin  (cytosol)

11. beta-carotene hydroxylase
   H+ + O2 + NADPH + beta-Cryptoxanthin -> H2O + NADP+ + Zeaxanthin  (cytosol)

12. Phytofluene dehydrogenase
   NAD+ + Phytofluene -> H+ + NADH + zeta-Carotene  (cytosol)

13. Phytoene dehydrogenase(2)
   NADP+ + Phytoene -> H+ + NADPH + Phytofluene  (cytosol)

Subsystem: Carotenoid biosynthesis